AGORA2 Salmonella enterica subsp enterica serovar Dublin str UC16: Alanine and aspartate metabolism
Organism: Salmonella enterica subsp enterica serovar Dublin str UC16
12 reactions and 22 genes.

- L-alanine ⇌ D-alanine in the cytosol. Alanine Racemase (EC 5.1.1.1), encoded by 1192688.3.433.peg or 1192688.3.2780.peg. Rhea 20252; KEGG R00401; MetaNetX MNXR95693.
- 2 D-alanine + ATP → ADP + D-Alanyl-D-alanine + proton + hydrogenphosphate in the cytosol. D-alanine--D-alanine ligase (EC 6.3.2.4), no gene assigned. MetaNetX MNXR614.
- D-alanine + Flavin adenine dinucleotide oxidized + Water → Flavin adenine dinucleotide reduced + Ammonium + Pyruvate in the cytosol. D-Amino acid dehydrogenase (EC 1.4.99.1), encoded by A670_RS26840. MetaNetX MNXR82105.
- N-acetyl-L-aspartate(2-) + Water → Acetate + L-aspartate in the cytosol. N-Acetyl-L-Aspartate Amidohydrolase (EC 3.5.1.15), encoded by A670_RS16520 or WP_000106466.1. MetaNetX MNXR101806.
- L-aspartate + ATP + L-citrulline → AMP + N(omega)-(L-Arginino)succinate + proton + Diphosphate in the cytosol. Argininosuccinate Synthase (EC 6.3.4.5), encoded by 1192688.3.2495_23.peg. Rhea 10935; KEGG R01954; MetaNetX MNXR95949.
- N(omega)-(L-Arginino)succinate ⇌ L-arginine + Fumarate in the cytosol. Argininosuccinate Lyase (EC 4.3.2.1), encoded by 1192688.3.2676_26.peg or 1192688.3.776_25.peg. Rhea 24023; KEGG R01086; MetaNetX MNXR95948.
- L-aspartate + ATP + L-glutamine + Water → AMP + L-asparagine + L-glutamate + proton + Diphosphate in the cytosol. Asparagine Synthase (Glutamine-Hydrolysing) (EC 6.3.5.4), encoded by 1192688.3.2230_11.peg. Rhea 12231; KEGG R00578; MetaNetX MNXR96059.
- L-aspartate + ATP + Ammonium ⇌ ADP + L-asparagine + proton + hydrogenphosphate in the cytosol. L Aspartate ammonia ligase ADP forming, encoded by A670_RS07780 or WP_000442833.1. MetaNetX MNXR93660.
- L-asparagine + Water → L-aspartate + Ammonium in the cytosol. L-Asparagine Amidohydrolase / Cyanoamino Acid Metabolism / Nitrogen Metabolism Ec:3.5.1.1 Ec:3.5.1.38, encoded by 1192688.3.1682_15.peg or 1192688.3.1866_15.peg or 1192688.3.4349_16.peg. MetaNetX MNXR81754.
- L-aspartate + ATP + Ammonium → AMP + L-asparagine + proton + Diphosphate in the cytosol. asparagine synthetase (EC 6.3.1.1), encoded by 1192688.3.2720.peg. MetaNetX MNXR81756.
- L-aspartate → Fumarate + Ammonium in the cytosol. L-aspartase (EC 4.3.1.1), encoded by WP_000069440.1 or A670_RS17735. Rhea 16604; KEGG R00490; MetaNetX MNXR96099.
- 2-Oxoglutarate + L-aspartate ⇌ L-glutamate + Oxaloacetate in the cytosol. Aspartate Transaminase (EC 2.6.1.1), encoded by 1192688.3.264.peg or 1192688.3.2657.peg or 1192688.3.3008.peg or 1192688.3.3214.peg or 1192688.3.524.peg. Rhea 21827; KEGG R00355; MetaNetX MNXR96079.